AGORA2 Staphylococcus aureus M1533: Pyruvate metabolism
Organism: Staphylococcus aureus M1533
22 reactions and 27 genes.

reaction | equation | compartment | EC | gene rule | PMID
AACGLYDH: aldehyde dehydrogenase (aminoacetaldehyde, nad[c]) | Aminoacetaldehyde + H2O + NAD+ ⇌ Glycine + 2 H+ + NADH | cytosol | 1.2.1.3 | UEI_RS11225 or UEI_RS12120 | -
ACTD: acetoin dehydrogenase | (R)-Acetoin + NAD+ → Diacetyl + H+ + NADH | cytosol | 1.1.1.5 | UEI_RS15600 or UEI_RS17925 | -
AKGS: 2-Oxogluterate synthase | CO2 + NADH + Succinyl-CoA → 2-Oxoglutarate + CoA + NAD+ | cytosol | 1.2.4.2, 1.8.1.4, 2.3.1.61 | UEI_RS08590 or UEI_RS08585 | -
ALCD19: alcohol dehydrogenase (glycerol) | D-Glyceraldehyde + H+ + NADH ⇌ Glycerol + NAD+ | cytosol | 1.1.1.1 | UEI_RS04710 or UEI_RS15710 | -
DHAPT: Dihydroxyacetone phosphotransferase | glycerone + Phosphoenolpyruvate → Dihydroxyacetone phosphate + Pyruvate | cytosol | 2.7.1.121 | UEI_RS04935 or UEI_RS04935 or UEI_RS04930 or UEI_RS04925 | -
LDH_D: D-Lactate Dehydrogenase | D-lactate + NAD+ ⇌ H+ + NADH + Pyruvate | cytosol | 1.1.1.28 | UEI_RS14085 or UEI_RS14265 | -
PFL: pyruvate formate lyase | CoA + Pyruvate → Acetyl-CoA + Formate | cytosol | 2.3.1.54 | UEI_RS16090 or UEI_RS16095 | -
ACALD: acetaldehyde dehydrogenase (acetylating) | Acetaldehyde + CoA + NAD+ ⇌ Acetyl-CoA + H+ + NADH | cytosol | 1.2.1.10 | UEI_RS15710 | -
ACCOACL: Acetyl-CoA:carbon-dioxide ligase (ADP-forming) | Acetyl-CoA + Carboxybiotin-carboxyl-carrier protein → Holocarboxylase (biotin covalent bound to Lys residue of apoC) + Malonyl-CoA | cytosol | 6.4.1.2 | UEI_RS09960 and UEI_RS09965 | -
PTAr: phosphotransacetylase | Acetyl-CoA + phosphate ⇌ Acetyl phosphate + CoA | cytosol | 2.3.1.8 | UEI_RS04625 | -
ACKr: acetate kinase | Acetate + ATP ⇌ Acetyl phosphate + ADP | cytosol | 2.7.2.1 | UEI_RS10015 | -
ACYP_2: acylphosphatase (2) | Acetyl phosphate + H2O → Acetate + H+ + phosphate | cytosol | 3.6.1.7 | UEI_RS08545 | -
POX: pyruvate oxidase | H2O + Pyruvate + Ubiquinone-8 → Acetate + CO2 + Ubiquinol-8 | cytosol | 1.2.2.2 | UEI_RS14165 or UEI_RS14165 | -
PYRDC: pyruvate decarboxylase | H+ + Pyruvate → Acetaldehyde + CO2 | cytosol | 4.1.1.1 | UEI_RS15905 | -
GLYOX: Hydroxyacylglutathione Hydrolase | H2O + (R)-S-lactoylglutathionate(1-) → Reduced glutathione + H+ + D-lactate | cytosol | 3.1.2.6 | UEI_RS09220 | -
D_LACD: D-Lactate dehydrogenase irreversible | 2 Ferricytochrome c + D-lactate → 2 Ferrocytochrome C + 2 H+ + Pyruvate | cytosol | 1.1.2.4, 1.1.2.5 | UEI_RS14085 or UEI_RS14265 | -
LDH_D2: D-lactate dehydrogenase | D-lactate + Ubiquinone-8 → Pyruvate + Ubiquinol-8 | cytosol | 1.1.2.4 | UEI_RS14085 or UEI_RS14265 | -
LCADi: Lactaldehyde Dehydrogenase | H2O + (S)-lactaldehyde + NAD+ → 2 H+ + L-lactate + NADH | cytosol | 1.2.1.22 | UEI_RS15805 | -
L_LACD: L-Lactate dehydrogenase, irreversible | 2 Ferricytochrome c + L-lactate → 2 Ferrocytochrome C + 2 H+ + Pyruvate | cytosol | - | UEI_RS16165 or UEI_RS14480 | -
L_LACD2: L-Lactate dehydrogenase (ubiquinone) | L-lactate + Ubiquinone-8 → Pyruvate + Ubiquinol-8 | cytosol | 1.1.2.3 | UEI_RS14480 or UEI_RS16165 | -
L_LACD3: L-Lactate dehydrogenase (menaquinone) | L-lactate + Menaquinone 8 → Menaquinol 8 + Pyruvate | cytosol | 1.1.2.3 | UEI_RS14480 or UEI_RS16165 | -
ME2: Malic Enzyme (NADP) | L-malate + NADP+ → CO2 + NADPH + Pyruvate | cytosol | 1.1.1.40 | UEI_RS09970 | -

Genes: UEI_RS11225, UEI_RS12120, UEI_RS15710, UEI_RS09960, UEI_RS09965, UEI_RS10015, UEI_RS15600, UEI_RS17925, UEI_RS08545, UEI_RS08590, UEI_RS08585, UEI_RS04710, UEI_RS04935, UEI_RS04930, UEI_RS04925, UEI_RS14085, UEI_RS14265, UEI_RS09220, UEI_RS15805, UEI_RS16165, UEI_RS14480, UEI_RS09970, UEI_RS16090, UEI_RS16095, UEI_RS14165, UEI_RS04625, UEI_RS15905